L_lactis_NZ9000 (DriesClose/Validation-PaRMMoSaHN): ketogenesis
Organism: an organism or community that the file does not name
3 reactions and 2 genes.

1. Acetyl-CoA:acetyl-CoA C-acetyltransferase, EC 2.3.1.16, 2.3.1.9
   2 Acetyl-CoA <=> CoA + Acetoacetyl-CoA  (cytosol)
   Genes: KDHFCO_04870

2. acetyl-CoA:acetoacetyl-CoA C-acetyltransferase (thioester-hydrolysing, carboxymethyl-forming), EC 2.3.3.10, 4.1.3.5
   H2O + Acetyl-CoA + Acetoacetyl-CoA => H+ + CoA + HMG-CoA  (cytosol)
   Genes: KDHFCO_04865

3. butanoyl-CoA:acetyl-CoA C-butanoyltransferase, EC 2.3.1.9, 2.3.1.16
   Acetyl-CoA + Butyryl-CoA <=> CoA + 3-Oxohexanoyl-CoA  (cytosol)
   Genes: KDHFCO_04870